28129.60 (emmamglass/PATHGENN): Phenylalanine metabolism
Organism: Prevotella denticola
9 reactions and 12 genes.
The model file names no subsystems; reactions are grouped by the subsystem or pathway that their identifiers have in BiGG, VMH, KEGG or MetaCyc, so a group may be only a fragment of its pathway.
The model names genes by KEGG entries, such as pdn:HMPREF9137_0443. These are probably homologs, not this organism's own genes.

1. Caffeoyl-CoA O-methyltransferase (rxn33688_c), EC 2.1.1.104
   Caffeoyl-CoA + S-Adenosyl-L-methionine <=> S-Adenosyl-homocysteine + Feruloyl-CoA + H+  (cytosol)
   Genes: pdn:HMPREF9137_0443

2. Phenylalanine Transaminase (rxn38254_c), EC 2.6.1.1, 2.6.1.5, 2.6.1.57
   Phenylpyruvate + L-Glutamate <=> L-Phenylalanine + 2-Oxoglutarate  (cytosol)
   Genes: pdn:HMPREF9137_2315 or mdv:C5Q96_00430 or pdn:HMPREF9137_1979 or pdn:HMPREF9137_2312

3. 2-phenylacetamide amidohydrolase (rxn32389_c), EC 3.5.1.4
   2-Phenylacetamide + H2O + H+ <=> NH3 + PACT  (cytosol)
   Genes: lagg:B0E33_10030

4. Phenylacetate-Coa Ligase (rxn30045_c), EC 6.2.1.30
   PACT + ATP + CoA => Phenylacetyl-CoA + PPi + AMP + 2 H+  (cytosol)
   Genes: dwd:DSCW_47150 or dba:Dbac_1405 or dov:DSCO28_35770

5. Phenylacetyl-Coa:Oxygen Oxidoreductase (1,2-Epoxidizing) (rxn16679_c), EC 1.14.13.149
   NADPH + O2 + H+ + Phenylacetyl-CoA => 2-(1,2-Epoxy-1,2-dihydrophenyl)acetyl-CoA + H2O + NADP  (cytosol)
   Genes: far:ABE41_003835

6. trans-Cinnamate,NADH:oxygen oxidoreductase (2,3-hydroxylating) (rxn04598_c), EC 1.14.12.19
   (E)-Cinnamate + NADH + O2 + H+ => cis-3-(3-Carboxyethenyl)-3,5-cyclohexadiene-1,2-diol + NAD  (cytosol)
   Genes: pcon:B0A89_04345

7. 3-phenylpropanoate,NADH:oxygen oxidoreductase (2,3-hydroxylating) (rxn04597_c), EC 1.14.12.19
   Phenylpropanoate + NADH + O2 + H+ => cis-3-(3-carboxyethyl)-3,5-cyclohexadiene-1,2-diol + NAD  (cytosol)
   Genes: pcon:B0A89_04345

8. 3-oxo-5,6-dehydrosuberyl-CoA thiolase (rxn38535_c), EC 2.3.1.16
   (5Z)-7-carboxy-3-oxohept-5-enoyl-CoA + CoA <=> 5-Carboxy-2-pentenoyl-CoA + Acetyl-CoA  (cytosol)
   Genes: aalg:AREALGSMS7_02917

9. 2-(1,2-Epoxy-1,2-Dihydrophenyl)Acetyl-Coa Isomerase (rxn16678_c), EC 5.3.3.18
   2-Oxepin-2(3H)-ylideneacetyl-CoA => 2-(1,2-Epoxy-1,2-dihydrophenyl)acetyl-CoA  (cytosol)
   Genes: aalg:AREALGSMS7_02917